GCF_001421965 (apachecolab/GEM-Generation-Pipeline): Heavy Metal Tolerance
Organism: an organism or community that the file does not name
6 reactions and 5 genes.
The model file names no subsystems; reactions are grouped by the subsystem or pathway that their identifiers have in BiGG, VMH, KEGG or MetaCyc, so a group may be only a fragment of its pathway.

reaction | equation | compartment | EC | gene rule | PMID
ASO3t2pp: Arsenite transporter via proton antiport  periplasm | Arsenite [cytosol] + H+ [periplasm] -> Arsenite [periplasm] + H+ [cytosol] | several | - | WP_056000492.1 | -
CD2t5: Cadmium  Cd2  transport out via proton antiport  cytosolexternal | Cadmium [cytosol] + H+ [periplasm] -> Cadmium [extracellular space] + H+ [cytosol] | several | - | WP_055996515.1 and WP_055996518.1 and WP_055996521.1 | -
CD2t6: Cadmium  Cd2  transport out via proton antiport  periplasmexternal | Cadmium [periplasm] + H+ [periplasm] -> Cadmium [extracellular space] + H+ [cytosol] | several | - | WP_055996515.1 and WP_055996518.1 and WP_055996521.1 | -
CU2t4pp: Copper  Cu2  transport out via proton antiport  periplasm | Copper [cytosol] + H+ [periplasm] + Potassium [periplasm] -> Copper [periplasm] + H+ [cytosol] + Potassium [cytosol] | several | - | WP_056002004.1 | -
ZN2t5: Zinc  Zn2  transport out via proton antiport  cytosolexternal | H+ [periplasm] + Zinc [cytosol] -> H+ [cytosol] + Zinc [extracellular space] | several | - | WP_055996515.1 and WP_055996518.1 and WP_055996521.1 | -
ZN2t6: Zinc  Zn2  transport out via proton antiport  periplasmexternal | H+ [periplasm] + Zinc [periplasm] -> H+ [cytosol] + Zinc [extracellular space] | several | - | WP_055996515.1 and WP_055996518.1 and WP_055996521.1 | -